# Microbial metabolism in diverse environments - Skermanella cutis (part 1 of 2)
KEGG pathway skt01120
Organism: Skermanella cutis (Prokaryotes > Bacteria > Alphaproteobacteria > Skermanella)
Genes are placed on KEGG's reference pathway by orthology. The organism may not use every step.
Class: Pathway map

Reductive pentose phosphate cycle (Calvin cycle) (module M00165, complete in this genome)
1. CO2 + D-Ribulose 1,5-bisphosphate <=> 3-Phospho-D-glycerate. D-Ribulose 1,5-bisphosphate + CO2 + H2O <=> 2 3-Phospho-D-glycerate (R00024, EC 4.1.1.39). Catalysed by ribulose-bisphosphate carboxylase large chain: IGS68_23890; ribulose-bisphosphate carboxylase small chain: IGS68_23895.
2. 3-Phospho-D-glycerate <=> 3-Phospho-D-glyceroyl phosphate. ATP + 3-Phospho-D-glycerate <=> ADP + 3-Phospho-D-glyceroyl phosphate (R01512, EC 2.7.2.3). Catalysed by phosphoglycerate kinase: IGS68_21945.
3. 3-Phospho-D-glyceroyl phosphate <=> D-Glyceraldehyde 3-phosphate. D-Glyceraldehyde 3-phosphate + Orthophosphate + NAD+ <=> 3-Phospho-D-glyceroyl phosphate + NADH + H+ (R01061, EC 1.2.1.12). Catalysed by glyceraldehyde 3-phosphate dehydrogenase (phosphorylating): gap (IGS68_15435).
4. D-Glyceraldehyde 3-phosphate <=> Glycerone phosphate (R01015, EC 5.3.1.1). Catalysed by triosephosphate isomerase (TIM): IGS68_12460.
5. D-Glyceraldehyde 3-phosphate + Glycerone phosphate <=> D-Fructose 1,6-bisphosphate. D-Fructose 1,6-bisphosphate <=> Glycerone phosphate + D-Glyceraldehyde 3-phosphate (R01068, EC 4.1.2.13). Catalysed by fructose-bisphosphate aldolase, class II: IGS68_23925; fructose-bisphosphate aldolase, class I: IGS68_06735.
6. D-Fructose 1,6-bisphosphate <=> D-Fructose 6-phosphate. D-Fructose 1,6-bisphosphate + H2O <=> D-Fructose 6-phosphate + Orthophosphate (R00762, EC 3.1.3.11). Catalysed by fructose-1,6-bisphosphatase II / sedoheptulose-1,7-bisphosphatase: glpX (IGS68_16075).
7. D-Fructose 6-phosphate + D-Glyceraldehyde 3-phosphate <=> D-Erythrose 4-phosphate + D-Xylulose 5-phosphate (R01067, EC 2.2.1.1). Catalysed by transketolase: tkt (IGS68_15430), tkt (IGS68_16000), IGS68_16030, IGS68_16035, tkt (IGS68_23920).
8. D-Erythrose 4-phosphate + Glycerone phosphate <=> Sedoheptulose 1,7-bisphosphate. Sedoheptulose 1,7-bisphosphate <=> Glycerone phosphate + D-Erythrose 4-phosphate (R01829, EC 4.1.2.13). Catalysed by fructose-bisphosphate aldolase, class II: IGS68_23925; fructose-bisphosphate aldolase, class I: IGS68_06735.
9. From the product of step 7: D-Erythrose 4-phosphate + D-Fructose 6-phosphate <=> Sedoheptulose 7-phosphate + D-Glyceraldehyde 3-phosphate. Sedoheptulose 7-phosphate + D-Glyceraldehyde 3-phosphate <=> D-Erythrose 4-phosphate + D-Fructose 6-phosphate (R08575, EC 2.2.1.2). Catalysed by transaldolase: fsa (IGS68_23475).
10. From the product of step 8: Sedoheptulose 1,7-bisphosphate <=> Sedoheptulose 7-phosphate. Sedoheptulose 1,7-bisphosphate + H2O <=> Sedoheptulose 7-phosphate + Orthophosphate (R01845, EC 3.1.3.11, 3.1.3.37). Catalysed by fructose-1,6-bisphosphatase II / sedoheptulose-1,7-bisphosphatase: glpX.
11. Sedoheptulose 7-phosphate + D-Glyceraldehyde 3-phosphate <=> D-Ribose 5-phosphate + D-Xylulose 5-phosphate (R01641, EC 2.2.1.1). Catalysed by transketolase: tkt, IGS68_16030, IGS68_16035.
12. D-Ribose 5-phosphate <=> D-Ribulose 5-phosphate (R01056, EC 5.3.1.6). Catalysed by ribose 5-phosphate isomerase B: rpiB (IGS68_23765).
13. From the product of step 11: D-Xylulose 5-phosphate <=> D-Ribulose 5-phosphate. D-Ribulose 5-phosphate <=> D-Xylulose 5-phosphate (R01529, EC 5.1.3.1). Catalysed by ribulose-phosphate 3-epimerase: rpe (IGS68_23900), IGS68_27310.
14. D-Ribulose 5-phosphate <=> D-Ribulose 1,5-bisphosphate. ATP + D-Ribulose 5-phosphate <=> ADP + D-Ribulose 1,5-bisphosphate (R01523, EC 2.7.1.19). Catalysed by phosphoribulokinase: IGS68_23915.

Assimilatory sulfate reduction, sulfate => H2S (module M00176, complete in this genome)
1. Sulfate <=> Adenylyl sulfate. ATP + Sulfate <=> Diphosphate + Adenylyl sulfate (R00529, EC 2.7.7.4). Catalysed by bifunctional enzyme CysN/CysC: cysC (IGS68_25135), cysC (IGS68_32500); sulfate adenylyltransferase subunit 2: cysD (IGS68_25130), cysD (IGS68_32495).
2. Adenylyl sulfate <=> 3'-Phosphoadenylyl sulfate. ATP + Adenylyl sulfate <=> ADP + 3'-Phosphoadenylyl sulfate (R00509, EC 2.7.1.25). Catalysed by bifunctional enzyme CysN/CysC: cysC.
3. 3'-Phosphoadenylyl sulfate <=> Sulfite. Thioredoxin + 3'-Phosphoadenylyl sulfate <=> Thioredoxin disulfide + Sulfite + Adenosine 3',5'-bisphosphate (R02021, EC 1.8.4.8). Catalysed by phosphoadenosine phosphosulfate reductase: IGS68_25125.
4. Sulfite <=> Hydrogen sulfide. Hydrogen sulfide + 6 Oxidized ferredoxin + 3 H2O <=> Sulfite + 6 Reduced ferredoxin + 6 H+ (R00859, EC 1.8.7.1). Catalysed by sulfite reductase (ferredoxin): IGS68_25120.

Assimilatory nitrate reduction, nitrate => ammonia (module M00531, complete in this genome)
1. Nitrate <=> Nitrite. Nitrite + Acceptor + H2O <=> Nitrate + Reduced acceptor (R00798, EC 1.7.99.-). Catalysed by assimilatory nitrate reductase catalytic subunit: IGS68_05275, IGS68_07695, IGS68_28865.
2. Nitrite <=> Ammonia. Ammonia + 3 NAD+ + 2 H2O <=> Nitrite + 3 NADH + 3 H+ (R00787, EC 1.7.1.4). Catalysed by nitrite reductase [NAD(P)H] small subunit: IGS68_05260, nirD (IGS68_07700), IGS68_28880; nitrite reductase [NAD(P)H] large subunit: IGS68_05265, IGS68_07705, IGS68_28875. Alternatively: Ammonia + 3 NADP+ + 2 H2O <=> Nitrite + 3 NADPH + 3 H+ (R00789, EC 1.7.1.4). Catalysed by nitrite reductase [NAD(P)H] small subunit: IGS68_05260, nirD, IGS68_28880; nitrite reductase [NAD(P)H] large subunit: IGS68_05265, IGS68_07705, IGS68_28875.

CAM (Crassulacean acid metabolism), dark (module M00168, complete in this genome)
1. Phosphoenolpyruvate + CO2 <=> Oxaloacetate. Orthophosphate + Oxaloacetate <=> H2O + Phosphoenolpyruvate + CO2 (R00345, EC 4.1.1.31). Catalysed by phosphoenolpyruvate carboxylase: IGS68_06450, ppc (IGS68_33195).
2. Oxaloacetate <=> (S)-Malate. (S)-Malate + NAD+ <=> Oxaloacetate + NADH + H+ (R00342, EC 1.1.1.37). Catalysed by malate dehydrogenase: mdh (IGS68_23540).

CAM (Crassulacean acid metabolism), light (module M00169, complete in this genome)
1. (S)-Malate <=> Pyruvate + CO2. (S)-Malate + NADP+ <=> Pyruvate + CO2 + NADPH + H+ (R00216, EC 1.1.1.40). Catalysed by malate dehydrogenase (oxaloacetate-decarboxylating)(NADP+): IGS68_20165, IGS68_27655.
2. Pyruvate <=> Phosphoenolpyruvate. ATP + Pyruvate + Orthophosphate <=> AMP + Phosphoenolpyruvate + Diphosphate (R00206, EC 2.7.9.1). Catalysed by pyruvate, orthophosphate dikinase: IGS68_02565, IGS68_32400.

Ethylmalonyl pathway (module M00373, partly present)
1. Acetyl-CoA <=> Acetoacetyl-CoA. 2 Acetyl-CoA <=> CoA + Acetoacetyl-CoA (R00238, EC 2.3.1.16, 2.3.1.9). Catalysed by acetyl-CoA C-acetyltransferase: IGS68_00430, IGS68_05010, IGS68_14335, IGS68_31850; acetyl-CoA acyltransferase: IGS68_03430.
2. Acetoacetyl-CoA <=> (R)-3-Hydroxybutanoyl-CoA. (R)-3-Hydroxybutanoyl-CoA + NADP+ <=> Acetoacetyl-CoA + NADPH + H+ (R01977, EC 1.1.1.36). Catalysed by acetoacetyl-CoA reductase: phbB (IGS68_14330).
3. (R)-3-Hydroxybutanoyl-CoA <=> Crotonoyl-CoA. (R)-3-Hydroxybutanoyl-CoA <=> Crotonoyl-CoA + H2O (R03027, EC 4.2.1.55). Catalysed by 3-hydroxybutyryl-CoA dehydratase: IGS68_06805.
4. Crotonoyl-CoA <=> (2S)-Ethylmalonyl-CoA. (2S)-Ethylmalonyl-CoA + NADP+ <=> Crotonoyl-CoA + CO2 + NADPH + H+ (R09291, EC 1.3.1.85). Catalysed by crotonyl-CoA carboxylase/reductase: ccrA (IGS68_10660).
5. (2S)-Ethylmalonyl-CoA <=> (2R)-Ethylmalonyl-CoA (R09979, EC 5.1.99.1). Catalysed by methylmalonyl-CoA/ethylmalonyl-CoA epimerase: mce (IGS68_13335).
6. (2R)-Ethylmalonyl-CoA <=> (2S)-Methylsuccinyl-CoA (R09292, EC 5.4.99.63). Catalysed by ethylmalonyl-CoA mutase: IGS68_10665.
7. (2S)-Methylsuccinyl-CoA <=> 2-Methylfumaryl-CoA. (2S)-Methylsuccinyl-CoA + Electron-transferring flavoprotein <=> 2-Methylfumaryl-CoA + Reduced electron-transferring flavoprotein (R09293, EC 1.3.8.12). Catalysed by (2S)-methylsuccinyl-CoA dehydrogenase: IGS68_10650.
8. 2-Methylfumaryl-CoA <=> L-erythro-3-Methylmalyl-CoA. L-erythro-3-Methylmalyl-CoA <=> 2-Methylfumaryl-CoA + H2O (R05076, EC 4.2.1.148). Catalysed by 2-methylfumaryl-CoA hydratase: IGS68_03940.
9. L-erythro-3-Methylmalyl-CoA <=> Propanoyl-CoA + Glyoxylate. Propanoyl-CoA + Glyoxylate <=> L-erythro-3-Methylmalyl-CoA (R00934, EC 4.1.3.24). Catalysed by malyl-CoA/(S)-citramalyl-CoA lyase: IGS68_03250.
10. Glyoxylate <=> L-Malyl-CoA. L-Malyl-CoA <=> Acetyl-CoA + Glyoxylate (R00473, EC 4.1.3.24). Catalysed by malyl-CoA/(S)-citramalyl-CoA lyase: IGS68_03250.
11. L-Malyl-CoA <=> (S)-Malate. Reaction R10612. No gene is listed for this step.
12. From the product of step 9: Propanoyl-CoA <=> (S)-Methylmalonyl-CoA. ATP + Propanoyl-CoA + HCO3- <=> ADP + Orthophosphate + (S)-Methylmalonyl-CoA (R01859, EC 6.4.1.3). Catalysed by propionyl-CoA carboxylase alpha subunit: IGS68_14710; propionyl-CoA carboxylase beta subunit: IGS68_14715.
13. (S)-Methylmalonyl-CoA <=> (R)-Methylmalonyl-CoA. (R)-Methylmalonyl-CoA <=> (S)-Methylmalonyl-CoA (R02765, EC 5.1.99.1). Catalysed by methylmalonyl-CoA/ethylmalonyl-CoA epimerase: mce.
14. (R)-Methylmalonyl-CoA <=> Succinyl-CoA (R00833, EC 5.4.99.2). Catalysed by methylmalonyl-CoA mutase: scpA (IGS68_14700); methylmalonyl-CoA mutase, N-terminal domain: IGS68_04100; methylmalonyl-CoA mutase, C-terminal domain: IGS68_04105.

3-Hydroxypropionate bi-cycle (module M00376, partly present)
1. Acetyl-CoA <=> Malonyl-CoA. ATP + Acetyl-CoA + HCO3- <=> ADP + Orthophosphate + Malonyl-CoA (R00742, EC 6.4.1.2). Catalysed by acetyl-CoA carboxylase, biotin carboxylase subunit: accC (IGS68_19380); acetyl-CoA carboxylase carboxyl transferase subunit alpha: IGS68_03265; acetyl-CoA carboxylase carboxyl transferase subunit beta: IGS68_21220; acetyl-CoA carboxylase biotin carboxyl carrier protein: accB (IGS68_19375).
2. Malonyl-CoA <=> 3-Oxopropanoate. Reaction R00740. No gene is listed for this step.
3. 3-Oxopropanoate <=> 3-Hydroxypropanoate. Reaction R09289. No gene is listed for this step.
4. 3-Hydroxypropanoate <=> 3-Hydroxypropionyl-CoA. Reaction R09286. No gene is listed for this step.
5. 3-Hydroxypropionyl-CoA <=> Propenoyl-CoA. 3-Hydroxypropionyl-CoA <=> Propenoyl-CoA + H2O (R03045, EC 4.2.1.17). Catalysed by enoyl-CoA hydratase: IGS68_27765.
6. Propenoyl-CoA <=> Propanoyl-CoA. Propanoyl-CoA + NADP+ <=> Propenoyl-CoA + NADPH + H+ (R00919, EC 1.3.1.-). Catalysed by acrylyl-CoA reductase (NADPH): IGS68_25650.
7. Propanoyl-CoA <=> (S)-Methylmalonyl-CoA. Reaction R01859 (IGS68_14710, IGS68_14715), as in step 12 of module M00373.
8. (S)-Methylmalonyl-CoA <=> (R)-Methylmalonyl-CoA. Reaction R02765 (mce), as in step 13 of module M00373.
9. (R)-Methylmalonyl-CoA <=> Succinyl-CoA. Reaction R00833 (scpA, IGS68_04100, IGS68_04105), as in step 14 of module M00373.
10. Succinyl-CoA <=> Succinate. Reaction R00406. No gene is listed for this step.
11. Succinate <=> Fumarate. Quinone + Succinate <=> Hydroquinone + Fumarate (R02164, EC 1.3.5.1). Catalysed by succinate dehydrogenase flavoprotein subunit: IGS68_14960; succinate dehydrogenase iron-sulfur subunit: IGS68_14965; succinate dehydrogenase cytochrome b subunit: sdhC (IGS68_14950); succinate dehydrogenase membrane anchor subunit: sdhD (IGS68_14955).
12. Fumarate <=> (S)-Malate. (S)-Malate <=> Fumarate + H2O (R01082, EC 4.2.1.2). Catalysed by fumarate hydratase, class II: fumC (IGS68_06975).
13. (S)-Malate <=> L-Malyl-CoA. Reaction R00406. No gene is listed for this step.
14. L-Malyl-CoA <=> Acetyl-CoA + Glyoxylate. Reaction R00473 (IGS68_03250), as in step 10 of module M00373.
15. From the product of step 6: Propanoyl-CoA <=> L-erythro-3-Methylmalyl-CoA. Reaction R00934 (IGS68_03250), as in step 9 of module M00373.
16. L-erythro-3-Methylmalyl-CoA <=> 2-Methylfumaryl-CoA. Reaction R05076 (IGS68_03940), as in step 8 of module M00373.
17. 2-Methylfumaryl-CoA <=> 3-Methylfumaryl-CoA. Reaction R09283. No gene is listed for this step.
18. 3-Methylfumaryl-CoA <=> (3S)-Citramalyl-CoA. 3-Methylfumaryl-CoA + H2O <=> (3S)-Citramalyl-CoA (R09282, EC 4.2.1.153). Catalysed by 3-methylfumaryl-CoA hydratase: IGS68_05135.
19. (3S)-Citramalyl-CoA <=> Acetyl-CoA + Pyruvate (R00237, EC 4.1.3.25). Catalysed by malyl-CoA/(S)-citramalyl-CoA lyase: IGS68_03250.

Reductive citrate cycle (Arnon-Buchanan cycle) (module M00173, partly present)
1. Acetyl-CoA <=> Pyruvate. 2 Reduced ferredoxin + Acetyl-CoA + CO2 + 2 H+ <=> 2 Oxidized ferredoxin + Pyruvate + CoA (R01196, EC 1.2.7.1). Catalysed by pyruvate-ferredoxin/flavodoxin oxidoreductase: nifJ (IGS68_25630). Alternatively: Pyruvate + CoA + Oxidized flavodoxin <=> Acetyl-CoA + CO2 + Reduced flavodoxin (R10866, EC 1.2.8.1). Catalysed by pyruvate-ferredoxin/flavodoxin oxidoreductase: nifJ.
2. Pyruvate <=> Phosphoenolpyruvate. ATP + Pyruvate + H2O <=> AMP + Phosphoenolpyruvate + Orthophosphate (R00199, EC 2.7.9.2). Catalysed by pyruvate, water dikinase: ppsA (IGS68_11195). Alternatively: Reaction R00206 (IGS68_02565, IGS68_32400), as in step 2 of module M00169.
3. Phosphoenolpyruvate <=> Oxaloacetate. Reaction R00345 (IGS68_06450, ppc), as in step 1 of module M00168.
4. Oxaloacetate <=> (S)-Malate. Reaction R00342 (mdh), as in step 2 of module M00168.
5. (S)-Malate <=> Fumarate. Reaction R01082 (fumC), as in step 12 of module M00376.
6. Fumarate <=> Succinate. Reaction R02164 (IGS68_14960, IGS68_14965, sdhC, sdhD), as in step 11 of module M00376.
7. Succinate <=> Succinyl-CoA. ATP + Succinate + CoA <=> ADP + Orthophosphate + Succinyl-CoA (R00405, EC 6.2.1.5). Catalysed by succinyl-CoA synthetase alpha subunit: sucD (IGS68_23530), sucD (IGS68_33360); succinyl-CoA synthetase beta subunit: sucC (IGS68_23535), sucC (IGS68_33365).
8. Succinyl-CoA <=> 2-Oxoglutarate. Reaction R01197. No gene is listed for this step.
9. 2-Oxoglutarate <=> Isocitrate. Isocitrate + NADP+ <=> 2-Oxoglutarate + CO2 + NADPH + H+ (R00267, EC 1.1.1.42). Catalysed by isocitrate dehydrogenase: IGS68_22695.
10. Isocitrate <=> cis-Aconitate. Isocitrate <=> cis-Aconitate + H2O (R01900, EC 4.2.1.3). Catalysed by aconitate hydratase: acnA (IGS68_02810); aconitate hydratase 2 / 2-methylisocitrate dehydratase: acnB (IGS68_02805).
11. cis-Aconitate <=> Citrate. Citrate <=> cis-Aconitate + H2O (R01325, EC 4.2.1.3). Catalysed by aconitate hydratase: acnA; aconitate hydratase 2 / 2-methylisocitrate dehydratase: acnB.
12. Citrate <=> (3S)-Citryl-CoA. Reaction R01322. No gene is listed for this step.
13. (3S)-Citryl-CoA <=> Oxaloacetate + Acetyl-CoA. Reaction R00354. No gene is listed for this step.

Pentose phosphate pathway (Pentose phosphate cycle) (module M00004, partly present)
1. beta-D-Glucose 6-phosphate <=> D-Glucono-1,5-lactone 6-phosphate. beta-D-Glucose 6-phosphate + NADP+ <=> D-Glucono-1,5-lactone 6-phosphate + NADPH + H+ (R02736, EC 1.1.1.363, 1.1.1.49). Catalysed by glucose-6-phosphate 1-dehydrogenase: zwf (IGS68_15210). Alternatively: beta-D-Glucose 6-phosphate + NAD+ <=> D-Glucono-1,5-lactone 6-phosphate + NADH + H+ (R10907, EC 1.1.1.363). Catalysed by glucose-6-phosphate 1-dehydrogenase: zwf.
2. D-Glucono-1,5-lactone 6-phosphate <=> 6-Phospho-D-gluconate. Reaction R02035. No gene is listed for this step.
3. 6-Phospho-D-gluconate <=> D-Ribulose 5-phosphate. Reaction R01528 or R10221. No gene is listed for this step.
4. D-Ribulose 5-phosphate <=> D-Xylulose 5-phosphate. Reaction R01529 (rpe, IGS68_27310), as in step 13 of module M00165.
5. From the product of step 3: D-Ribulose 5-phosphate <=> D-Ribose 5-phosphate. Reaction R01056 (rpiB), as in step 12 of module M00165.
6. D-Ribose 5-phosphate + D-Xylulose 5-phosphate <=> Sedoheptulose 7-phosphate + D-Glyceraldehyde 3-phosphate. Reaction R01641 (tkt, IGS68_16030, IGS68_16035), as in step 11 of module M00165.
7. Sedoheptulose 7-phosphate + D-Glyceraldehyde 3-phosphate <=> D-Erythrose 4-phosphate + D-Fructose 6-phosphate. Reaction R08575 (fsa), as in step 9 of module M00165.
8. D-Erythrose 4-phosphate + D-Xylulose 5-phosphate <=> D-Fructose 6-phosphate + D-Glyceraldehyde 3-phosphate. Reaction R01067 (tkt, IGS68_16030, IGS68_16035), as in step 7 of module M00165.
9. D-Fructose 6-phosphate <=> alpha-D-Glucose 6-phosphate. alpha-D-Glucose 6-phosphate <=> D-Fructose 6-phosphate (R13199, EC 5.3.1.9). Catalysed by glucose-6-phosphate isomerase: pgi (IGS68_20335).
10. alpha-D-Glucose 6-phosphate <=> beta-D-Glucose 6-phosphate (R02739, EC 5.3.1.9). Catalysed by glucose-6-phosphate isomerase: pgi.

Formaldehyde assimilation, serine pathway (module M00346, partly present)
1. Glycine <=> L-Serine. 5,10-Methylenetetrahydrofolate + Glycine + H2O <=> Tetrahydrofolate + L-Serine (R00945, EC 2.1.2.1). Catalysed by glycine hydroxymethyltransferase: IGS68_23760, IGS68_24790.
2. L-Serine <=> Hydroxypyruvate. L-Serine + Glyoxylate <=> Hydroxypyruvate + Glycine (R00588, EC 2.6.1.45). Catalysed by alanine-glyoxylate transaminase / serine-glyoxylate transaminase / serine-pyruvate transaminase: IGS68_01595.
3. Hydroxypyruvate <=> D-Glycerate. D-Glycerate + NAD+ <=> Hydroxypyruvate + NADH + H+ (R01388, EC 1.1.1.26, 1.1.1.29, 1.1.1.81). Catalysed by glyoxylate reductase: IGS68_27220; glycerate dehydrogenase: IGS68_16005; glyoxylate/hydroxypyruvate reductase: IGS68_01805.
4. D-Glycerate <=> 2-Phospho-D-glycerate. D-Glycerate + ATP <=> 2-Phospho-D-glycerate + ADP (R08572, EC 2.7.1.165). Catalysed by glycerate 2-kinase: IGS68_09935.
5. 2-Phospho-D-glycerate <=> Phosphoenolpyruvate. 2-Phospho-D-glycerate <=> Phosphoenolpyruvate + H2O (R00658, EC 4.2.1.11). Catalysed by enolase 1/2/3: eno (IGS68_08830), eno (IGS68_12475).
6. Phosphoenolpyruvate <=> Oxaloacetate. Reaction R00345 (IGS68_06450, ppc), as in step 1 of module M00168.
7. Oxaloacetate <=> (S)-Malate. Reaction R00342 (mdh), as in step 2 of module M00168.
8. (S)-Malate <=> L-Malyl-CoA. Reaction R01256. No gene is listed for this step.
9. L-Malyl-CoA <=> Glyoxylate. Reaction R00473 (IGS68_03250), as in step 10 of module M00373.
10. Glyoxylate <=> Glycine. Reaction R00588 (IGS68_01595), as in step 2 of module M00346.

Semi-phosphorylative Entner-Doudoroff pathway, gluconate => glycerate-3P (module M00308, partly present)
1. D-Gluconic acid <=> 2-Dehydro-3-deoxy-D-gluconate. Reaction R01538. No gene is listed for this step.
2. 2-Dehydro-3-deoxy-D-gluconate <=> 2-Dehydro-3-deoxy-6-phospho-D-gluconate. ATP + 2-Dehydro-3-deoxy-D-gluconate <=> ADP + 2-Dehydro-3-deoxy-6-phospho-D-gluconate (R01541, EC 2.7.1.45). Catalysed by 2-dehydro-3-deoxygluconokinase: IGS68_12070.
3. 2-Dehydro-3-deoxy-6-phospho-D-gluconate <=> D-Glyceraldehyde 3-phosphate + Pyruvate (R05605, EC 4.1.2.14). Catalysed by 2-dehydro-3-deoxyphosphogluconate aldolase / (4S)-4-hydroxy-2-oxoglutarate aldolase: eda (IGS68_15220).
4. D-Glyceraldehyde 3-phosphate <=> 3-Phospho-D-glyceroyl phosphate. Reaction R01061 (gap), as in step 3 of module M00165.
5. 3-Phospho-D-glyceroyl phosphate <=> 3-Phospho-D-glycerate. Reaction R01512 (IGS68_21945), as in step 2 of module M00165.

Formaldehyde assimilation, ribulose monophosphate pathway (module M00345, partly present)
1. D-Ribulose 5-phosphate + Formaldehyde <=> D-arabino-Hex-3-ulose 6-phosphate. Reaction R05338. No gene is listed for this step.
2. D-arabino-Hex-3-ulose 6-phosphate <=> D-Fructose 6-phosphate (R05339, EC 5.3.1.27). Catalysed by 6-phospho-3-hexuloisomerase: IGS68_31905.
3. D-Fructose 6-phosphate <=> D-Fructose 1,6-bisphosphate. ATP + D-Fructose 6-phosphate <=> ADP + D-Fructose 1,6-bisphosphate (R00756, EC 2.7.1.11). Catalysed by ATP-dependent phosphofructokinase / diphosphate-dependent phosphofructokinase: IGS68_07025.
4. D-Fructose 1,6-bisphosphate <=> D-Glyceraldehyde 3-phosphate. Reaction R01068 (IGS68_23925, IGS68_06735), as in step 5 of module M00165.

Dimethylsulfoniopropionate (DMSP) degradation, demethylation pathway, DMSP => methanethiol (module M00990, partly present)
1. S,S-Dimethyl-beta-propiothetin <=> 3-(Methylthio)propanoate. Reaction R10333. No gene is listed for this step.
2. 3-(Methylthio)propanoate <=> 3-(Methylthio)propanoyl-CoA. ATP + 3-(Methylthio)propanoate + CoA <=> AMP + Diphosphate + 3-(Methylthio)propanoyl-CoA (R10820, EC 6.2.1.44). Catalysed by 3-(methylthio)propionyl---CoA ligase: IGS68_07200, IGS68_20680.
3. 3-(Methylthio)propanoyl-CoA <=> 3-(Methylthio)acryloyl-CoA. 3-(Methylthio)propanoyl-CoA + Acceptor <=> 3-(Methylthio)acryloyl-CoA + Reduced acceptor (R11130, EC 1.3.99.41). Catalysed by 3-(methylsulfanyl)propanoyl-CoA dehydrogenase: IGS68_03420, IGS68_17285.
4. 3-(Methylthio)acryloyl-CoA <=> Methanethiol + Acetaldehyde. Reaction R10936. No gene is listed for this step.

Further reactions
- Crotonoyl-CoA <=> (S)-3-Hydroxybutanoyl-CoA. (S)-3-Hydroxybutanoyl-CoA <=> Crotonoyl-CoA + H2O (R03026, EC 4.2.1.17). Catalysed by enoyl-CoA hydratase: IGS68_27765.
- (S)-3-Hydroxybutanoyl-CoA <=> Acetoacetyl-CoA. (S)-3-Hydroxybutanoyl-CoA + NAD+ <=> Acetoacetyl-CoA + NADH + H+ (R01975, EC 1.1.1.35). Catalysed by 3-hydroxyacyl-CoA dehydrogenase: IGS68_03425.
- 2-Hydroxy-2,4-pentadienoate <=> 4-Hydroxy-2-oxopentanoate. 2-Hydroxy-2,4-pentadienoate + H2O <=> 4-Hydroxy-2-oxopentanoate (R02601, EC 4.2.1.80). Catalysed by 2-keto-4-pentenoate hydratase: IGS68_22350.
- Oxaloacetate + Acetyl-CoA <=> Citrate. Citrate + CoA <=> Acetyl-CoA + H2O + Oxaloacetate (R00351, EC 2.3.3.1). Catalysed by citrate synthase: gltA (IGS68_13200), gltA (IGS68_28955).
- Isocitrate <=> Oxalosuccinate. Isocitrate + NADP+ <=> Oxalosuccinate + NADPH + H+ (R01899, EC 1.1.1.42). Catalysed by isocitrate dehydrogenase: IGS68_22695.
- Oxalosuccinate <=> 2-Oxoglutarate. Oxalosuccinate <=> 2-Oxoglutarate + CO2 (R00268, EC 1.1.1.42). Catalysed by isocitrate dehydrogenase: IGS68_22695.
- 2-Oxoglutarate <=> L-Glutamate. L-Glutamate + NADP+ + H2O <=> 2-Oxoglutarate + Ammonia + NADPH + H+ (R00248, EC 1.4.1.13). Catalysed by glutamate synthase (NADPH) large chain: gltB (IGS68_21000), gltB (IGS68_28950); glutamate synthase (NADPH) small chain: IGS68_20985, IGS68_28920.
- 5-Oxopentanoate <=> Glutarate. 5-Oxopentanoate + NAD+ + H2O <=> Glutarate + NADH + H+ (R02401, EC 1.2.1.20). Catalysed by succinate-semialdehyde dehydrogenase / glutarate-semialdehyde dehydrogenase: gabD (IGS68_21075).
- Glutarate <=> Glutaryl-CoA. Glutarate + Succinyl-CoA <=> Glutaryl-CoA + Succinate (R13035, EC 2.8.3.-). Catalysed by glutaryl-CoA transferase: IGS68_13865, IGS68_33880.
- Glutaryl-CoA <=> Crotonoyl-CoA. Glutaryl-CoA + Electron-transferring flavoprotein <=> Crotonoyl-CoA + Reduced electron-transferring flavoprotein + CO2 (R02488, EC 1.3.8.6). Catalysed by glutaryl-CoA dehydrogenase: IGS68_16935, IGS68_23780.
- L-2-Aminoadipate 6-semialdehyde <=> L-2-Aminoadipate (R13037). Catalysed by L-aminoadipate-semialdehyde dehydrogenase: IGS68_14985.
- 2-(1,2-Epoxy-1,2-dihydrophenyl)acetyl-CoA <=> 2-Oxepin-2(3H)-ylideneacetyl-CoA (R09837, EC 5.3.3.18). Catalysed by 2-(1,2-epoxy-1,2-dihydrophenyl)acetyl-CoA isomerase: IGS68_00060.
- 3-Oxo-5,6-dehydrosuberyl-CoA <=> 5-Carboxy-2-pentenoyl-CoA. 3-Oxo-5,6-dehydrosuberyl-CoA + CoA <=> 5-Carboxy-2-pentenoyl-CoA + Acetyl-CoA (R09839, EC 2.3.1.223). Catalysed by 2-(1,2-epoxy-1,2-dihydrophenyl)acetyl-CoA isomerase: IGS68_00060.
- 5-Carboxy-2-pentenoyl-CoA <=> (3S)-3-Hydroxyadipyl-CoA. 5-Carboxy-2-pentenoyl-CoA + H2O <=> (3S)-3-Hydroxyadipyl-CoA (R06942, EC 4.2.1.17). Catalysed by enoyl-CoA hydratase: IGS68_27765.
- (3S)-3-Hydroxyadipyl-CoA <=> 3-Oxoadipyl-CoA. (3S)-3-Hydroxyadipyl-CoA + NAD+ <=> 3-Oxoadipyl-CoA + NADH + H+ (R06941, EC 1.1.1.157). Catalysed by 3-hydroxybutyryl-CoA dehydrogenase: IGS68_09470, IGS68_10625.
- 3-Oxoadipyl-CoA <=> Succinyl-CoA. Succinyl-CoA + Acetyl-CoA <=> CoA + 3-Oxoadipyl-CoA (R00829, EC 2.3.1.16). Catalysed by acetyl-CoA acyltransferase: IGS68_03430.
- Acetate <=> Acetyl phosphate. ATP + Acetate <=> ADP + Acetyl phosphate (R00315, EC 2.7.2.1). Catalysed by acetate kinase: IGS68_16330.
- Acetate <=> Acetyl-CoA. ATP + Acetate + CoA <=> AMP + Diphosphate + Acetyl-CoA (R00235, EC 6.2.1.1). Catalysed by acetyl-CoA synthetase: IGS68_10175, IGS68_27080, acs (IGS68_27240).
- 10-Formyltetrahydrofolate <=> 5,10-Methenyltetrahydrofolate. 5,10-Methenyltetrahydrofolate + H2O <=> 10-Formyltetrahydrofolate + H+ (R01655, EC 3.5.4.9). Catalysed by methylenetetrahydrofolate dehydrogenase (NADP+) / methenyltetrahydrofolate cyclohydrolase: folD (IGS68_25225).
- 5,10-Methenyltetrahydrofolate <=> 5,10-Methylenetetrahydrofolate. 5,10-Methylenetetrahydrofolate + NADP+ <=> 5,10-Methenyltetrahydrofolate + NADPH (R01220, EC 1.5.1.5). Catalysed by methylenetetrahydrofolate dehydrogenase (NADP+) / methenyltetrahydrofolate cyclohydrolase: folD.
- 5,10-Methylenetetrahydrofolate <=> 5-Methyltetrahydrofolate. 5-Methyltetrahydrofolate + NAD+ <=> 5,10-Methylenetetrahydrofolate + NADH + H+ (R07168, EC 1.5.1.54). Catalysed by methylenetetrahydrofolate reductase (NADH): metF (IGS68_20770).
- Nicotinate <=> 6-Hydroxynicotinate. Nicotinate + H2O + 2 Ferricytochrome <=> 6-Hydroxynicotinate + 2 Ferrocytochrome + 2 H+ (R09473, EC 1.17.2.1). Catalysed by nicotinate dehydrogenase subunit A: IGS68_32650; nicotinate dehydrogenase subunit B: IGS68_32655.
- Maleamate <=> Maleic acid. Maleic acid + Ammonia <=> Maleamate + H2O (R03540, EC 3.5.1.107). Catalysed by maleamate amidohydrolase: IGS68_05340.
- (2R)-3-Sulfolactate <=> 3-Sulfopyruvate. (2R)-3-Sulfolactate + NAD+ <=> 3-Sulfopyruvate + NADH + H+ (R07136, EC 1.1.1.37). Catalysed by malate dehydrogenase: mdh.
- D-Galactonate <=> 2-Dehydro-3-deoxy-D-galactonate. D-Galactonate <=> 2-Dehydro-3-deoxy-D-galactonate + H2O (R03033, EC 4.2.1.6). Catalysed by galactonate dehydratase: IGS68_30520.
- L-Aspartate <=> 4-Phospho-L-aspartate. ATP + L-Aspartate <=> ADP + 4-Phospho-L-aspartate (R00480, EC 2.7.2.4). Catalysed by aspartate kinase: IGS68_05695.
- 4-Phospho-L-aspartate <=> L-Aspartate 4-semialdehyde. L-Aspartate 4-semialdehyde + Orthophosphate + NADP+ <=> 4-Phospho-L-aspartate + NADPH + H+ (R02291, EC 1.2.1.11). Catalysed by aspartate-semialdehyde dehydrogenase: IGS68_03920, IGS68_24050.
- 2-Hydroxy-5-carboxymethylmuconate semialdehyde <=> 5-Carboxymethyl-2-hydroxymuconate. 2-Hydroxy-5-carboxymethylmuconate semialdehyde + NAD+ + H2O <=> 5-Carboxymethyl-2-hydroxymuconate + NADH + H+ (R04418, EC 1.1.1.312). Catalysed by 2-hydroxy-4-carboxymuconate semialdehyde hemiacetal dehydrogenase: IGS68_10715.
- D-Galacturonate <=> D-Tagaturonate (R01983, EC 5.3.1.12). Catalysed by glucuronate isomerase: uxaC (IGS68_23955).
- 3-Oxopropanoate <=> Acetyl-CoA. 3-Oxopropanoate + CoA + NAD+ <=> Acetyl-CoA + CO2 + NADH + H+ (R00705, EC 1.2.1.18, 1.2.1.27). Catalysed by malonate-semialdehyde dehydrogenase (acetylating) / methylmalonate-semialdehyde dehydrogenase: IGS68_22355.
- 3-Oxopropanoate <=> Acetyl-CoA. 3-Oxopropanoate + CoA + NADP+ <=> Acetyl-CoA + CO2 + NADPH + H+ (R00706, EC 1.2.1.18). Catalysed by malonate-semialdehyde dehydrogenase (acetylating) / methylmalonate-semialdehyde dehydrogenase: IGS68_22355.
- 6-Phospho-D-gluconate <=> 2-Dehydro-3-deoxy-6-phospho-D-gluconate. 6-Phospho-D-gluconate <=> 2-Dehydro-3-deoxy-6-phospho-D-gluconate + H2O (R02036, EC 4.2.1.12). Catalysed by phosphogluconate dehydratase: IGS68_15215.
- Oxaloacetate <=> Phosphoenolpyruvate. ATP + Oxaloacetate <=> ADP + Phosphoenolpyruvate + CO2 (R00341, EC 4.1.1.49). Catalysed by phosphoenolpyruvate carboxykinase (ATP): IGS68_24465.
- 2-Oxo-2,3-dihydrofuran-5-acetate <=> 3-Oxoadipate. 2-Oxo-2,3-dihydrofuran-5-acetate + H2O <=> 3-Oxoadipate (R02991, EC 3.1.1.24). Catalysed by 3-oxoadipate enol-lactonase: IGS68_30645.
- Methanol <=> Formaldehyde. Methanol + 2 Ferricytochrome cL <=> Formaldehyde + 2 Ferrocytochrome cL + 2 H+ (R01146, EC 1.1.2.10). Catalysed by lanthanide-dependent methanol dehydrogenase: IGS68_06280.
- Thiosulfate <=> Sulfate. Thiosulfate + 5 H2O + 8 Ferricytochrome c <=> 2 Sulfate + 8 Ferrocytochrome c + 10 H+ (R10151). Catalysed by L-cysteine S-thiosulfotransferase: soxA (IGS68_04780); L-cysteine S-thiosulfotransferase: soxX (IGS68_04765); S-sulfosulfanyl-L-cysteine sulfohydrolase: soxB (IGS68_23555); sulfane dehydrogenase subunit SoxC: soxC (IGS68_23590); sulfur-oxidizing protein SoxY: IGS68_04770, IGS68_06245, IGS68_15475, soxY (IGS68_23565); sulfur-oxidizing protein SoxZ: soxZ (IGS68_04775), soxZ (IGS68_23560); S-disulfanyl-L-cysteine oxidoreductase SoxD: IGS68_23585.
- Hydrogen sulfide <=> Sulfur. Hydrogen sulfide + 2 Ferricytochrome c <=> Sulfur + 2 Ferrocytochrome c + 2 H+ (R09499, EC 1.8.2.3). Catalysed by sulfide dehydrogenase [flavocytochrome c] flavoprotein chain: IGS68_04760, IGS68_23605; cytochrome subunit of sulfide dehydrogenase: IGS68_04755, IGS68_23610.
- (Z)-But-2-ene-1,2,3-tricarboxylate <=> (2S,3R)-3-Hydroxybutane-1,2,3-tricarboxylate. (2S,3R)-3-Hydroxybutane-1,2,3-tricarboxylate <=> (Z)-But-2-ene-1,2,3-tricarboxylate + H2O (R04425, EC 4.2.1.99). Catalysed by aconitate hydratase 2 / 2-methylisocitrate dehydratase: acnB; aconitate hydratase A / 2-methylisocitrate dehydratase: acnA.
- Acetaldehyde <=> Acetate. Acetaldehyde + NAD+ + H2O <=> Acetate + NADH + H+ (R00710, EC 1.2.1.3). Catalysed by aldehyde dehydrogenase (NAD+): IGS68_17490, IGS68_28245; alcohol / (R,R)-butanediol / aldehyde dehydrogenase: IGS68_33445.
- Acetaldehyde <=> Acetate. Acetaldehyde + NADP+ + H2O <=> Acetate + NADPH + H+ (R00711, EC 1.2.1.-). Catalysed by aldehyde dehydrogenase: IGS68_16435.
- Acetylene <=> Ethylene. Acetylene + Reduced ferredoxin + 2 H+ + ATP + H2O <=> Ethylene + Oxidized ferredoxin + ADP + Orthophosphate (R05496, EC 1.18.6.1). Catalysed by nitrogenase molybdenum-iron protein alpha chain: nifD (IGS68_09250); nitrogenase iron protein NifH: nifH (IGS68_09245); nitrogenase molybdenum-iron protein beta chain: nifK (IGS68_09255).
- Glycolate <=> Glyoxylate. Glycolate + NADP+ <=> Glyoxylate + NADPH + H+ (R00465, EC 1.1.1.79). Catalysed by glyoxylate/hydroxypyruvate reductase: IGS68_01805.
- Glycolate <=> Glyoxylate. Glycolate + Oxygen <=> Glyoxylate + Hydrogen peroxide (R00475, EC 1.1.3.15). Catalysed by glycolate dehydrogenase FAD-linked subunit: IGS68_21655; glycolate dehydrogenase FAD-binding subunit: glcE (IGS68_21650); glycolate dehydrogenase iron-sulfur subunit: glcF (IGS68_21645).
- Glycolate <=> Glyoxylate. Glycolate + Acceptor <=> Glyoxylate + Reduced acceptor (R00476, EC 1.1.99.14). Catalysed by glycolate dehydrogenase FAD-linked subunit: IGS68_21655; glycolate dehydrogenase FAD-binding subunit: glcE; glycolate dehydrogenase iron-sulfur subunit: glcF.
- Glycolate <=> Glyoxylate. Glycolate + NAD+ <=> Glyoxylate + NADH + H+ (R00717, EC 1.1.1.26, 1.1.1.29). Catalysed by glyoxylate reductase: IGS68_27220; glycerate dehydrogenase: IGS68_16005.
- Fumarate + Acetoacetate <=> 4-Fumarylacetoacetate. Acetoacetate + Fumarate <=> 4-Fumarylacetoacetate + H2O (R01364, EC 3.7.1.2). Catalysed by fumarylacetoacetase: fahA (IGS68_08810).
- (S)-Malate <=> Glyoxylate. (S)-Malate + CoA <=> Acetyl-CoA + H2O + Glyoxylate (R00472, EC 2.3.3.9). Catalysed by malate synthase: IGS68_04455, IGS68_33870.
- Pyruvate <=> Phosphoenolpyruvate. ATP + Pyruvate <=> ADP + Phosphoenolpyruvate (R00200, EC 2.7.1.40). Catalysed by pyruvate kinase: pyk (IGS68_21640), IGS68_32350, pyk (IGS68_32395).
- Phosphonoacetaldehyde <=> Acetaldehyde. Phosphonoacetaldehyde + H2O <=> Acetaldehyde + Orthophosphate (R00747, EC 3.11.1.1). Catalysed by phosphonoacetaldehyde hydrolase: IGS68_25160.
- Pyruvate <=> Acetyl-CoA. Pyruvate + CoA + NAD+ <=> Acetyl-CoA + CO2 + NADH + H+ (R00209, EC 1.2.1.104). Catalysed by pyruvate dehydrogenase E1 component subunit alpha: pdhA (IGS68_12485); pyruvate dehydrogenase E1 component subunit beta: IGS68_12490; pyruvate dehydrogenase E1 component: IGS68_25075; dihydrolipoyl dehydrogenase: lpdA (IGS68_12500), IGS68_23495; pyruvate dehydrogenase E2 component (dihydrolipoyllysine-residue acetyltransferase): IGS68_12495, IGS68_14145, IGS68_30820.
- Pyruvate + Succinate semialdehyde <=> 2,4-Dihydroxyhept-2-enedioate. Succinate semialdehyde + Pyruvate <=> 2,4-Dihydroxyhept-2-enedioate (R01647, EC 4.1.2.52). Catalysed by 4-hydroxy-2-oxoheptanedioate aldolase: IGS68_16775, IGS68_31210.
- Succinate semialdehyde <=> Succinate. Succinate semialdehyde + NAD+ + H2O <=> Succinate + NADH + H+ (R00713, EC 1.2.1.16). Catalysed by succinate-semialdehyde dehydrogenase / glutarate-semialdehyde dehydrogenase: gabD.
- Succinate semialdehyde <=> Succinate. Succinate semialdehyde + NADP+ + H2O <=> Succinate + NADPH + H+ (R00714, EC 1.2.1.16, 1.2.1.79). Catalysed by succinate-semialdehyde dehydrogenase / glutarate-semialdehyde dehydrogenase: gabD.
- (S)-3-Hydroxybutanoyl-CoA <=> Acetoacetyl-CoA. (S)-3-Hydroxybutanoyl-CoA + NADP+ <=> Acetoacetyl-CoA + NADPH + H+ (R01976, EC 1.1.1.157). Catalysed by 3-hydroxybutyryl-CoA dehydrogenase: IGS68_09470, IGS68_10625.
- L-Glutamate <=> L-Glutamine. 2 L-Glutamate + NADP+ <=> L-Glutamine + 2-Oxoglutarate + NADPH + H+ (R00114, EC 1.4.1.13). Catalysed by glutamate synthase (NADPH) large chain: gltB; glutamate synthase (NADPH) small chain: IGS68_20985, IGS68_28920.
- L-Glutamate <=> 2-Oxoglutarate. L-Glutamate + NAD+ + H2O <=> 2-Oxoglutarate + Ammonia + NADH + H+ (R00243, EC 1.4.1.2). Catalysed by glutamate dehydrogenase: IGS68_27170.
- 2-Oxoglutarate <=> Succinyl-CoA. 2-Oxoglutarate + CoA + NAD+ <=> Succinyl-CoA + CO2 + NADH + H+ (R08549, EC 1.2.1.105). Catalysed by 2-oxoglutarate dehydrogenase E1 component: IGS68_23525; dihydrolipoyl dehydrogenase: lpdA, IGS68_23495; 2-oxoglutarate dehydrogenase E2 component (dihydrolipoamide succinyltransferase): odhB (IGS68_23520).
- 4-Aminobutanoate <=> Succinate semialdehyde. 4-Aminobutanoate + Pyruvate <=> Succinate semialdehyde + L-Alanine (R10178, EC 2.6.1.96). Catalysed by 4-aminobutyrate---pyruvate transaminase: IGS68_07675.
- L-Glutamate <=> L-Glutamyl-tRNA(Glu). tRNA(Glu) + L-Glutamate + ATP <=> L-Glutamyl-tRNA(Glu) + Diphosphate + AMP (R05578, EC 6.1.1.17). Catalysed by glutamyl-tRNA synthetase: IGS68_11815, IGS68_13195.
- L-Glutamyl-tRNA(Glu) <=> (S)-4-Amino-5-oxopentanoate. L-Glutamyl-tRNA(Glu) + NADPH + H+ <=> (S)-4-Amino-5-oxopentanoate + tRNA(Glu) + NADP+ (R04109, EC 1.2.1.70). Catalysed by glutamyl-tRNA reductase: IGS68_05720.
- 5-Aminolevulinate <=> Porphobilinogen. 2 5-Aminolevulinate <=> Porphobilinogen + 2 H2O (R00036, EC 4.2.1.24). Catalysed by porphobilinogen synthase: hemB (IGS68_23815).
- Porphobilinogen <=> Hydroxymethylbilane. 4 Porphobilinogen + H2O <=> Hydroxymethylbilane + 4 Ammonia (R00084, EC 2.5.1.61). Catalysed by hydroxymethylbilane synthase: hemC (IGS68_27285).
- Hydroxymethylbilane <=> Uroporphyrinogen III. Hydroxymethylbilane <=> Uroporphyrinogen III + H2O (R03165, EC 4.2.1.75). Catalysed by uroporphyrinogen-III synthase: IGS68_27290.
